Pathway: Cobalamin transport and metabolism - Mesorhizobium sp. ANAO-SY3R2
KEGG pathway mess04980
Organism: Mesorhizobium sp. ANAO-SY3R2 (Prokaryotes > Bacteria > Alphaproteobacteria > Mesorhizobium)
The steps and any description are KEGG's general ones. This genome's genes are matched to them by orthology.
Class: Organismal Systems > Digestive system

## Interactions and regulation (reference wiring, genes placed by orthology)
  ABSY17_06730 [MMAB] activates Cob(II)alamin by binding.
  Cobamide coenzyme activates scpA.

## Genes
  ABSY17_06730: cob(I)yrinic acid a,c-diamide adenosyltransferase [K00798; EC 2.5.1.17]
  scpA (ABSY17_24085): (GenBank) methylmalonyl-CoA mutase [K01847; EC 5.4.99.2]
  ABSY17_11430: methyltetrahydrofolate cobalamin methyltransferase [K00548; EC 2.1.1.13]
  bmt (ABSY17_11505): (GenBank) betaine--homocysteine S-methyltransferase [K00548; EC 2.1.1.13]
  metH (ABSY17_23270): (GenBank) methionine synthase [K00548; EC 2.1.1.13]
